Cardiolipin Biosynthesis CL(18:1(9Z)/16:0/18:0/14:0) (SMP0651964)

Organism: Rattus norvegicus
Category: Metabolite Pathway / Metabolic
Propagated by homology from SMP0214083

Summary
Cardiolipin (CL) is an important component of the inner mitochondrial membrane where it constitutes about 20% of the total lipid composition. It is essential for the optimal function of numerous enzymes that are involved in mitochondrial energy metabolism (Wikipedia). Cardiolipin biosynthesis occurs mainly in the mitochondria, but there also exists an alternative synthesis route for CDP-diacylglycerol that takes place in the endoplasmic reticulum. This second route may supplement this pathway. All membrane-localized enzymes are coloured dark green in the image. First, dihydroxyacetone phosphate (or glycerone phosphate) from glycolysis is used by the cytosolic enzyme glycerol-3-phosphate dehydrogenase [NAD(+)] to synthesize sn-glycerol 3-phosphate. Second, the mitochondrial outer membrane enzyme glycerol-3-phosphate acyltransferase esterifies an acyl-group to the sn-1 position of sn-glycerol 3-phosphate to form 1-acyl-sn-glycerol 3-phosphate (lysophosphatidic acid or LPA). Third, the enzyme 1-acyl-sn-glycerol-3-phosphate acyltransferase converts LPA into phosphatidic acid (PA or 1,2-diacyl-sn-glycerol 3-phosphate) by esterifying an acyl-group to the sn-2 position of the glycerol backbone. PA is then transferred to the inner mitochondrial membrane to continue cardiolipin synthesis. Fourth, magnesium-dependent phosphatidate cytidylyltransferase catalyzes the conversion of PA into CDP-diacylglycerol. Fifth, CDP-diacylglycerol--glycerol-3-phosphate 3-phosphatidyltransferase synthesizes phosphatidylglycerophosphate (PGP). Sixth, phosphatidylglycerophosphatase and protein-tyrosine phosphatase dephosphorylates PGP to form phosphatidylglycerol (PG). Last, cardiolipin synthase catalyzes the synthesis of cardiolipin by transferring a phosphatidyl group from a second CDP-diacylglycerol to PG. It requires a divalent metal cation cofactor.

References
PMID 15057822, PMID 22673903, PMID 15489334, PMID 15632090